Organism: Mus musculus
Category: Metabolite Pathway / Metabolic

Description:
A triglyceride (TG, triacylglycerol, TAG, or triacylglyceride) is an ester derived from glycerol and three fatty acids. Triglycerides are the main constituents of body fat in humans and other animals, as well as vegetable fat. They are also present in the blood to enable the bidirectional transference of adipose fat and blood glucose from the liver, and are a major component of human skin oils. (Wikipedia) De novo biosynthesis of triglycerides is also known as the phosphatidic acid pathway, and it is mainly associated with the liver and adipose tissue. All membrane-localized enzymes are coloured dark green in the image. First, dihydroxyacetone phosphate (or glycerone phosphate) from glycolysis is used by the cytosolic enzyme glycerol-3-phosphate dehydrogenase [NAD(+)] to synthesize sn-glycerol 3-phosphate. Second, the mitochondrial outer membrane enzyme glycerol-3-phosphate acyltransferase esterifies an acyl-group to the sn-1 position of sn-glycerol 3-phosphate to form 1-acyl-sn-glycerol 3-phosphate (lysophosphatidic acid or LPA). The next three steps are localized to the endoplasmic reticulum membrane. The enzyme 1-acyl-sn-glycerol-3-phosphate acyltransferase converts LPA into phosphatidic acid (1,2-diacyl-sn-glycerol 3-phosphate) by esterifying an acyl-group to the sn-2 position of the glycerol backbone. Next, magnesium-dependent phosphatidate phosphatase catalyzes the conversion of phosphatidic acid into diacylglycerol. Last, the enzyme diacylglycerol O-acyltransferase synthesizes triacylglycerol from diacylglycerol and a fatty acyl-CoA.

Reactions among these elements:
1. Dihydroxyacetone phosphate + NADH => Glycerol 3-phosphate + NAD; enzyme: Glycerol-3-phosphate dehydrogenase [NAD(+)], cytoplasmic (Gpd1)
2. Isotetracosanoyl-CoA + Glycerol 3-phosphate => Coenzyme A + LysoPA(i-24:0/0:0); enzyme: Glycerol-3-phosphate acyltransferase (Gpam)
3. LysoPA(i-24:0/0:0) + Pentadecanoyl-CoA => Coenzyme A + PA(i-24:0/15:0); enzyme: 1-Acyl-sn-glycerol-3-phosphate acyltransferase (Agpat2)
4. PA(i-24:0/15:0) + Water => DG(i-24:0/15:0/0:0) + Phosphate; enzyme: Phosphatidate phosphatase (Lpin1)
5. DG(i-24:0/15:0/0:0) + Anteisopentacosanoyl-CoA => TG(i-24:0/15:0/a-25:0) + Coenzyme A; enzyme: Diacylglycerol O-acyltransferase

Proteins:
Glycerol-3-phosphate dehydrogenase [NAD(+)], cytoplasmic (Gpd1, P13707)

Metabolites:
Anteisopentacosanoyl-CoA; Coenzyme A; DG(i-24:0/15:0/0:0); Dihydroxyacetone phosphate; Glycerol 3-phosphate; Hydrogen Ion; Isotetracosanoyl-CoA; LysoPA(i-24:0/0:0); NAD; NADH; PA(i-24:0/15:0); Pentadecanoyl-CoA; Phosphate; TG(i-24:0/15:0/a-25:0); Water

References:
PMID 3027100, PMID 3755721, PMID 3015943, PMID 1721057, PMID 16682971, PMID 16141072, PMID 9299423, PMID 14656967, PMID 15367102, PMID 11792863, PMID 11138012, PMID 9789033

Pathway: De Novo Triacylglycerol Biosynthesis TG(i-24:0/15:0/a-25:0) (SMP0149506)